One subsystem of . (ModelSEED/MicrobiomeNotebooks), a genome-scale metabolic model of Acidaminococcus intestini: 6 reactions and 4 genes.
The model file names no subsystems; reactions are grouped by the subsystem or pathway that their identifiers have in BiGG, VMH, KEGG or MetaCyc, so a group may be only a fragment of its pathway.

reaction | equation | compartment | EC | gene rule | PMID
Biotin:CoA ligase (AMP-forming) | ATP + BIOT => PPi + Biotinyl-5-AMP | cytosol | 6.2.1.11, 6.3.4.10, 6.3.4.11 | FCJLID_07530 | -
Biotinyl-5'-AMP:apo-[carboxylase] ligase (AMP-forming) | Biotinyl-5-AMP + Apo-[carboxylase] <=> AMP + H+ + Holo-[carboxylase] | cytosol | 6.3.4.10, 6.3.4.11, 6.3.4.15 | FCJLID_07530 | -
6-Carboxyhexanoyl-CoA:L-alanine C-carboxyhexanoyltransferase (decarboxylating) | L-Alanine + H+ + Pimeloyl-CoA => CoA + CO2 + 8-Amino-7-oxononanoate | cytosol | 2.3.1.47 | FCJLID_10855 | -
S-Adenosyl-L-methionine:8-amino-7-oxononanoate aminotransferase | S-Adenosyl-L-methionine + 8-Amino-7-oxononanoate <=> 7-8-Diaminononanoate + S-Adenosyl-4-methylthio-2-oxobutanoate | cytosol | 2.6.1.62 | FCJLID_00290 | -
7,8-Diaminononanoate:carbon-dioxide cyclo-ligase | ATP + CO2 + 7-8-Diaminononanoate => ADP + Phosphate + 3 H+ + Dethiobiotin | cytosol | 6.3.3.3 | FCJLID_00285 | -
RXN-11484 | L-Alanine + H+ + 7-Hydroxy-7-oxoheptanoyl-[acyl-carrier protein] => CO2 + 8-Amino-7-oxononanoate + ACP | cytosol | 2.3.1.47 | FCJLID_10855 | -

Genes: FCJLID_07530, FCJLID_00290, FCJLID_00285, FCJLID_10855

Subsystem: Biotin metabolism